Tryptophan metabolism - Lactococcus garvieae ATCC 49156
KEGG pathway lgr00380
Organism: Lactococcus garvieae ATCC 49156 (Prokaryotes > Bacteria > Bacilli > Lactococcus)
Derived from the reference map by orthology, which does not show that the pathway is active here.
Class: Metabolism > Amino acid metabolism

Reactions
* (Indol-3-yl)acetamide => Indole-3-acetate. (Indol-3-yl)acetamide + H2O <=> Indole-3-acetate + Ammonia (R03096, EC 3.5.1.4). Catalysed by amidase: LCGT_0911.
* 2-Oxoadipate => Glutaryl-CoA. 2-Oxoadipate + CoA + NAD+ <=> Glutaryl-CoA + CO2 + NADH + H+ (R01933, EC 1.2.1.-). Catalysed by dihydrolipoyl dehydrogenase: LCGT_0029.
* Acetoacetyl-CoA => Acetyl-CoA. 2 Acetyl-CoA <=> CoA + Acetoacetyl-CoA (R00238, EC 2.3.1.9). Catalysed by acetyl-CoA C-acetyltransferase: LCGT_1221.
